Inositol phosphate metabolism in Haliscomenobacter hydrossis (strain ATCC 27775 / DSM 1100 / LMG 10767 / O)
Subsystem of Path2Models BMID000000141125, a genome-scale metabolic model of Haliscomenobacter hydrossis (strain ATCC 27775 / DSM 1100 / LMG 10767 / O). It holds 10 reactions and 9 genes.
The model assigns no subsystems; reactions are grouped by the KEGG pathway of their KEGG reaction, so a group may be only a fragment of its pathway. Arrows are two-way because the pipeline did not curate directions.

1. D-glyceraldehyde-3-phosphate aldose-ketose-isomerase, EC 5.3.1.1
   glycerone phosphate ⇌ D-glyceraldehyde 3-phosphate  (intracellular)
   Genes: Halhy_5239 or MetaCyc_GI21_5288_MONOMER

2. myo-Inositol:oxygen oxidoreductase, EC 1.13.99.1
   H(+) + H2O + D-glucopyranuronate ⇌ myo-inositol + dioxygen  (intracellular)
   Genes: Halhy_5599

3. 1D-myo-Inositol 3-phosphate phosphohydrolase, EC 3.1.3.25
   H2O + 1D-myo-inositol 3-phosphate(2-) ⇌ myo-inositol + phosphate  (intracellular)
   Genes: Halhy_3218 or MetaCyc_GI21_3249_MONOMER

4. 1D-myo-Inositol 4-phosphate phosphohydrolase, EC 3.1.3.25
   H2O + 1D-myo-inositol 4-phosphate(2-) ⇌ myo-inositol + phosphate  (intracellular)
   Genes: Halhy_3218

5. 1D-myo-Inositol 1-phosphate phosphohydrolase, EC 3.1.3.25
   H2O + 1D-myo-inositol 1-phosphate(2-) ⇌ myo-inositol + phosphate  (intracellular)
   Genes: Halhy_3218 or MetaCyc_GI21_3249_MONOMER

6. myo-Inositol-hexakisphosphate 3-phosphohydrolase, EC 3.1.3.62, 3.1.3.8
   H2O + 1D-myo-inositol hexakisphosphate ⇌ 1D-myo-inositol 1,2,4,5,6-pentakisphosphate(10-) + phosphate  (intracellular)
   Genes: Halhy_2627 or MetaCyc_GI21_2649_MONOMER

7. 2,4,6/3,5-Pentahydroxycyclohexanone hydro-lyase, EC 4.2.1.44
   H(+) + 3D-3,5/4-trihydroxycyclohexane-1,2-dione + H2O ⇌ 2,4,6/3,5-pentahydroxycyclohexanone  (intracellular)
   Genes: Halhy_3568

8. 1D-myo-inositol-3-phosphate lyase (isomerizing), EC 5.5.1.4
   beta-D-glucose 6-phosphate(2-) ⇌ 1D-myo-inositol 3-phosphate(2-)  (intracellular)

9. 3-Oxopropanoate:NAD+ oxidoreductase (decarboxylating, CoA-acetylating), EC 1.2.1.-, 1.2.1.18, 1.2.1.27
   CoA + 3-oxopropanoate + NAD(+) ⇌ NADH(2-) + CO(2) + acetyl-CoA(4-)  (intracellular)
   Genes: Halhy_5182

10. 3-Oxopropanoate:NADP+ oxidoreductase (decarboxylating, CoA-acetylating), EC 1.2.1.-, 1.2.1.18
   CO(2) + acetyl-CoA(4-) + NADPH ⇌ CoA + 3-oxopropanoate + NADP(+)  (intracellular)
   Genes: Halhy_5182

Genes: Halhy_5239, MetaCyc_GI21_5288_MONOMER, Halhy_5599, Halhy_5182, Halhy_3218, MetaCyc_GI21_3249_MONOMER, Halhy_2627, MetaCyc_GI21_2649_MONOMER, Halhy_3568